Cardiolipin Biosynthesis CL(15:0/i-15:0/i-20:0/i-21:0) (SMP0223089)

Organism: Homo sapiens
Category: Metabolite Pathway / Metabolic

Description:
Cardiolipin (CL) is an important component of the inner mitochondrial membrane where it constitutes about 20% of the total lipid composition. It is essential for the optimal function of numerous enzymes that are involved in mitochondrial energy metabolism (Wikipedia). Cardiolipin biosynthesis occurs mainly in the mitochondria, but there also exists an alternative synthesis route for CDP-diacylglycerol that takes place in the endoplasmic reticulum. This second route may supplement this pathway. All membrane-localized enzymes are coloured dark green in the image. First, dihydroxyacetone phosphate (or glycerone phosphate) from glycolysis is used by the cytosolic enzyme glycerol-3-phosphate dehydrogenase [NAD(+)] to synthesize sn-glycerol 3-phosphate. Second, the mitochondrial outer membrane enzyme glycerol-3-phosphate acyltransferase esterifies an acyl-group to the sn-1 position of sn-glycerol 3-phosphate to form 1-acyl-sn-glycerol 3-phosphate (lysophosphatidic acid or LPA). Third, the enzyme 1-acyl-sn-glycerol-3-phosphate acyltransferase converts LPA into phosphatidic acid (PA or 1,2-diacyl-sn-glycerol 3-phosphate) by esterifying an acyl-group to the sn-2 position of the glycerol backbone. PA is then transferred to the inner mitochondrial membrane to continue cardiolipin synthesis. Fourth, magnesium-dependent phosphatidate cytidylyltransferase catalyzes the conversion of PA into CDP-diacylglycerol. Fifth, CDP-diacylglycerol--glycerol-3-phosphate 3-phosphatidyltransferase synthesizes phosphatidylglycerophosphate (PGP). Sixth, phosphatidylglycerophosphatase and protein-tyrosine phosphatase dephosphorylates PGP to form phosphatidylglycerol (PG). Last, cardiolipin synthase catalyzes the synthesis of cardiolipin by transferring a phosphatidyl group from a second CDP-diacylglycerol to PG. It requires a divalent metal cation cofactor.

Proteins:
Glycerol-3-phosphate dehydrogenase [NAD(+)], cytoplasmic (GPD1, P21695); 1-Acyl-sn-glycerol-3-phosphate acyltransferase epsilon (AGPAT5, Q9NUQ2); Phosphatidate cytidylyltransferase 2 (CDS2, O95674); CDP-diacylglycerol--glycerol-3-phosphate 3-phosphatidyltransferase, mitochondrial (PGS1, Q32NB8); Phosphatidylglycerophosphatase and protein-tyrosine phosphatase 1 (PTPMT1, Q8WUK0); Cardiolipin synthase (CRLS1, Q9UJA2); Glycerol-3-phosphate acyltransferase

Genes in the diagram:
GPAM

Metabolites:
CDP-DG(15:0/15:0); Coenzyme A; Cytidine monophosphate; Cytidine triphosphate; Dihydroxyacetone phosphate; Glycerol 3-phosphate; Hydrogen Ion; LysoPA(15:0/0:0); NAD; NADH; Oleoyl-CoA; PA(15:0/15:0); PG(16:0/16:0); PGP(15:0/15:0); Phosphate; Pyrophosphate; Tetradecanoyl-CoA ; Water

Reactions among these elements:
1. Dihydroxyacetone phosphate + NADH => Glycerol 3-phosphate + NAD; catalysed by Glycerol-3-phosphate dehydrogenase [NAD(+)], cytoplasmic (GPD1)
2. CDP-DG(15:0/15:0) + Glycerol 3-phosphate => PGP(15:0/15:0) + Cytidine monophosphate; catalysed by CDP-diacylglycerol--glycerol-3-phosphate 3-phosphatidyltransferase, mitochondrial

References:
PMID 16678169, PMID 21173190, PMID 22409430, PMID 18238778, PMID 24549054, PMID 7772607, PMID 14702039, PMID 17974005